Cell wall in an organism that the file does not name
Subsystem of OptFlux repository model iYO844, a genome-scale metabolic model of an organism that the file does not name. It holds 27 reactions and 40 genes.

1. D alanine D alanine ligase reversible, EC 6.3.2.4
   2 D Alanine + ATP <=> ADP + D Alanyl D alanine + H + Phosphate  (cytosol)
   Genes: BG11932

2. UDP N acetylmuramoyl L alanyl D glutamyl meso 2 6 diaminopimeloyl D alanyl D alanine synthetase, EC 6.3.2.15
   D Alanyl D alanine + ATP + UDP N acetylmuramoyl L alanyl D gamma glutamyl meso 2 6 diaminopimelate => ADP + H + Phosphate + UDP N acetylmuramoyl L alanyl D glutamyl meso 2 6 diaminopimeloyl D alanyl D alanine  (cytosol)
   Genes: BG12084

3. phospho N acetylmuramoyl pentapeptide transferase meso 2 6 diaminopimelate, EC 2.7.8.13
   Undecaprenyl phosphate + UDP N acetylmuramoyl L alanyl D glutamyl meso 2 6 diaminopimeloyl D alanyl D alanine => Undecaprenyl diphospho N acetylmuramoyl L alanyl D glutamyl meso 2 6 diaminopimeloyl D alanyl D alanine + UMP  (cytosol)
   Genes: BG10224

4. UDP N acetylglucosamine N acetylmuramyl pentapeptide pyrophosphoryl undecaprenol N acetylglucosamine transferase, EC 2.4.1.227
   UDP N acetyl D glucosamine + Undecaprenyl diphospho N acetylmuramoyl L alanyl D glutamyl meso 2 6 diaminopimeloyl D alanyl D alanine => H + Undecaprenyl diphospho N acetylmuramoyl N acetylglucosamine L alanyl D glutamyl meso 2 6 diaminopimeloyl D alanyl D alanine + UDP  (cytosol)
   Genes: BG10227

5. Peptidoglycan subunit synthesis
   Undecaprenyl diphospho N acetylmuramoyl N acetylglucosamine L alanyl D glutamyl meso 2 6 diaminopimeloyl D alanyl D alanine => H + Peptidoglycan subunit of Bacillus subtilis + Undecaprenyl diphosphate  (cytosol)

6. undecaprenyl diphosphatase, EC 3.6.1.27
   H2O + Undecaprenyl diphosphate => H + Phosphate + Undecaprenyl phosphate  (cytosol)
   Genes: BG13951

7. teichuronic acid n45 unlinked GalNAc GlcA repeated
   45 UDP N acetyl D galactosamine + 45 UDP D glucuronate <=> 45 H + teichuronic acid GlcA GalNac 45 repeating unit + 45 UDP + 45 UMP  (cytosol)
   Genes: BG12688 and BG12689 and BG12690 and BG12692 and BG12694 and BG12695

8. N acetylmuramoyl L alanine amidase, EC 3.5.1.28
   N Acetyl D muramoyl L alanine + H2O => N Acetyl D muramoate + L Alanine  (cytosol)
   Genes: BG10505 and BG10825 and BG11514 and BG11633 and BG10407

9. UDP N acetylmuramoyl L alanine synthetase, EC 6.3.2.8
   L Alanine + ATP + UDP N acetylmuramate => ADP + H + Phosphate + UDP N acetylmuramoyl L alanine  (cytosol)
   Genes: BG10973

10. UDP N acetylmuramoyl L alanyl D glutamate synthetase, EC 6.3.2.9
   ATP + D Glutamate + UDP N acetylmuramoyl L alanine => ADP + H + Phosphate + UDP N acetylmuramoyl L alanyl D glutamate  (cytosol)
   Genes: BG10225

11. UDP N acetylmuramoyl L alanyl D glutamyl meso 2 6 diaminopimelate synthetase, EC 6.3.2.13
   meso 2 6 Diaminoheptanedioate + ATP + UDP N acetylmuramoyl L alanyl D glutamate => ADP + H + Phosphate + UDP N acetylmuramoyl L alanyl D gamma glutamyl meso 2 6 diaminopimelate  (cytosol)
   Genes: BG10223

12. glucosamine 1 phosphate N acetyltransferase, EC 2.3.1.157
   Acetyl CoA + D Glucosamine 1 phosphate <=> N Acetyl D glucosamine 1 phosphate + CoA + H  (cytosol)
   Genes: BG10113

13. UDP N acetylglucosamine diphosphorylase, EC 2.7.7.23
   N Acetyl D glucosamine 1 phosphate + H + UTP <=> Diphosphate + UDP N acetyl D glucosamine  (cytosol)
   Genes: BG10113

14. lipoteichoic acid synthesis n24 linked N acetylglucosamine substituted
   2400 CDPglycerol + diglucosyl 1 2 diacylglycerol + 2400 UDP N acetyl D glucosamine => 2400 CMP + 4800 H + lipoteichoic acid n24 linked N acetyl D glucosamine + 2400 UDP  (cytosol)

15. glycerol teichoic acid n45 unlinked unsubstituted
   45 CDPglycerol + UDP N acetyl D glucosamine + UDP N acetyl D mannosamine => 45 CMP + glycerol teichoic acid n45 unlinked unsubstituted + 46 H + UDP + UMP  (cytosol)
   Genes: BG10450 and BG10451 and BG10725 and BG11205 and BG11191 and BG12684

16. glycerol teichoic acid n45 unlinked D ala substituted
   45 D Alanine + 45 ATP + 45 CDPglycerol + 45 H2O + UDP N acetyl D glucosamine + UDP N acetyl D mannosamine => 45 AMP + 45 CMP + glycerol teichoic acid n45 unlinked D ala substituted + 91 H + 45 Diphosphate + UDP + UMP  (cytosol)
   Genes: BG10551 and BG10550 and BG10549 and BG10548 and BG10450 and BG10451 and BG10725 and BG11205 and BG11191 and BG12684

17. glycerol teichoic acid n45 unlinked glucose substituted
   45 CDPglycerol + H2O + UDP N acetyl D glucosamine + UDP N acetyl D mannosamine + 45 UDPglucose => 45 CMP + glycerol teichoic acid n45 unlinked glucose substituted + 91 H + 46 UDP + UMP  (cytosol)
   Genes: BG10450 and BG10451 and BG10724 and BG10725 and BG11205 and BG11191 and BG12684

18. UDP N acetylglucosamine 1 carboxyvinyltransferase, EC 2.5.1.7
   Phosphoenolpyruvate + UDP N acetyl D glucosamine => Phosphate + UDP N acetyl 3 O 1 carboxyvinyl D glucosamine  (cytosol)
   Genes: BG11955 or BG10414

19. UDP N acetylenolpyruvoylglucosamine reductase, EC 1.1.1.158
   H + Nicotinamide adenine dinucleotide phosphate reduced + UDP N acetyl 3 O 1 carboxyvinyl D glucosamine => NADP+ + UDP N acetylmuramate  (cytosol)
   Genes: BG10228

20. glycerol 3 phosphate cytidylyltransferase, EC 2.7.7.39
   CTP + sn Glycerol 3 phosphate + H => CDPglycerol + Diphosphate  (cytosol)
   Genes: BG10449

21. lipoteichoic acid synthesis n24 linked glucose substituted
   2400 CDPglycerol + diglucosyl 1 2 diacylglycerol + 2400 UDPglucose => 2400 CMP + 4800 H + lipoteichoic acid n24 linked glucose substituted + 2400 UDP  (cytosol)

22. lipoteichoic acid synthesis n24 unliked D alanine substituted
   2400 D Alanine + 2400 ATP + 2400 CDPglycerol + diglucosyl 1 2 diacylglycerol + 2400 H2O => 2400 AMP + 2400 CMP + 4800 H + lipoteichoic acid n24 linked D alanine substituted + 2400 Diphosphate  (cytosol)
   Genes: BG10551 and BG10550 and BG10549 and BG10548

23. lipoteichoic acid synthesis n24 linked unsubstituted
   2400 CDPglycerol + diglucosyl 1 2 diacylglycerol => 2400 CMP + 2400 H + lipoteichoic acid n24 linked unsubstituted  (cytosol)

24. UTP glucose 1 phosphate uridylyltransferase, EC 2.7.7.9
   D Glucose 1 phosphate + H + UTP <=> Diphosphate + UDPglucose  (cytosol)
   Genes: BG10402

25. minor teichoic acid synthesis n30
   30 H2O + 30 UDP N acetyl D galactosamine + 30 UDPglucose => 60 H + minor teichoic acid acetylgalactosamine glucose phosphate n30 + 30 UDP + 30 UMP  (cytosol)
   Genes: BG11367 and BG11192

26. UDPglucose 6 dehydrogenase, EC 1.1.1.22
   H2O + 2 NAD+ + UDPglucose <=> 3 H + 2 Nicotinamide adenine dinucleotide reduced + UDP D glucuronate  (cytosol)
   Genes: BG12691

27. Hexosaminidase, EC 3.2.1.52
   Chitobiose + H2O => 2 N Acetyl D glucosamine  (cytosol)
   Genes: BG10455